NADH to cytochrome bd oxidase electron transfer II in Diaphorobacter nitroreducens
Subsystem of Diaphorobacter-nitroreducens (paromita98/RECONSTRUCTION-OF-GENOME-SCALE-METABOLIC-MODEL), a genome-scale metabolic model of Diaphorobacter nitroreducens. It holds 3 reactions and 8 genes.

reaction | equation | compartment | EC | gene rule | PMID
NADH:ubiquinone oxidoreductase | H+ + NADH + Q → NAD + QH2 | cytosol | 7.1.1.2, 1.6.5.3 | (NZ_CP016278_1_2272891_2271641 and NZ_CP016278_1_2277726_2276713 and (NZ_CP016278_1_2281157_2279952 or NZ_CP016278_1_4005098_4006657) and NZ_CP016278_1_2283225_2281762) or NZ_CP016278_1_411524_413077 | -
cytochrome oxidase bd (ubiquinol-8: 2 protons) (periplasm) | 2 H+ [cytosol] + 0.5 O2 [cytosol] + Ubiquinol-8 [cytosol] → H2O [cytosol] + 2 H+ [extracellular space] + Ubiquinone-8 [cytosol] | several | 7.1.1.7, 1.10.3.14 | NZ_CP016278_1_950590_952101 and NZ_CP016278_1_952221_953354 | -
ubiquinol oxidase | 4 H+ [cytosol] + O2 [cytosol] + 2 Ubiquinol-8 [cytosol] → 2 H2O [cytosol] + 4 H+ [extracellular space] + 2 Ubiquinone-8 [cytosol] | several | 7.1.1.7, 1.10.3.14 | NZ_CP016278_1_950590_952101 and NZ_CP016278_1_952221_953354 | -

Genes: NZ_CP016278_1_2272891_2271641, NZ_CP016278_1_2277726_2276713, NZ_CP016278_1_2281157_2279952, NZ_CP016278_1_4005098_4006657, NZ_CP016278_1_2283225_2281762, NZ_CP016278_1_411524_413077, NZ_CP016278_1_950590_952101, NZ_CP016278_1_952221_953354